1118202.5 (emmamglass/ProbioticsAndWomensHealth): Pentose phosphate pathway
Organism: Cruoricaptor ignavus
12 reactions and 14 genes.
The model file names no subsystems; reactions are grouped by the subsystem or pathway that their identifiers have in BiGG, VMH, KEGG or MetaCyc, so a group may be only a fragment of its pathway.
The model names genes by KEGG entries, such as tid:Thein_0176. These are probably homologs, not this organism's own genes.

- deoxyribose-5-phosphate <=> Glyceraldehyde3-phosphate + Acetaldehyde in the cytosol. 2-Deoxy-D-Ribose-5-Phosphate Acetaldehyde-Lyase (D-Glyceraldehyde-3-Phosphate-Forming) (EC 4.1.2.4), encoded by ctak:4412677_02310 or tid:Thein_0176.
- D-Xylulose5-phosphate + alpha-D-Ribose 5-phosphate <=> Sedoheptulose7-phosphate + Glyceraldehyde3-phosphate in the cytosol. Transketolase (EC 2.2.1.1), encoded by ctak:4412677_02410 or ccau:EG346_01005.
- D-Xylulose5-phosphate + D-Erythrose4-phosphate <=> Glyceraldehyde3-phosphate + 6-O-phosphonato-beta-D-fructofuranose in the cytosol. D-Fructose 6-phosphate:D-glyceraldehyde-3-phosphate glycolaldehyde transferase (EC 2.2.1.1), encoded by ctak:4412677_02410 or ccau:EG346_01005.
- Glyceraldehyde3-phosphate + Sedoheptulose7-phosphate <=> D-fructose-6-phosphate + D-Erythrose4-phosphate in the cytosol. Transaldolase (EC 2.2.1.2), encoded by csha:EG350_09080.
- D-Ribose + ATP <=> ribose-5-phosphate + ADP + H+ in the cytosol. Ribokinase (EC 2.7.1.15), encoded by ctak:4412677_02065.
- ribose-5-phosphate <=> D-Ribulose5-phosphate in the cytosol. 5-phosphoribose isomerase (EC 5.3.1.6), encoded by ran:Riean_1170 or pcay:FRD00_24375.
- D-Ribulose5-phosphate <=> D-Xylulose5-phosphate in the cytosol. Erythrose-4-Phosphate Epimerase (EC 5.1.3.1), encoded by fba:FIC_01357.
- 6-Phospho-D-gluconate + NADP <=> NADPH + CO2 + D-Ribulose5-phosphate in the cytosol. Phosphogluconate Dehydrogenase (Decarboxylating) (EC 1.1.1.351, 1.1.1.44), encoded by snu:SPNA45_01674.
- ATP + ribose-5-phosphate <=> AMP + H+ + PRPP in the cytosol. 5-phosphoribose pyrophosphorylase (EC 2.7.6.1), encoded by rag:B739_0630.
- ADP + H+ + deoxyribose-5-phosphate <=> Thyminose + ATP in the cytosol. Deoxyribokinase (EC 2.7.1.15), encoded by ctak:4412677_02065.
- Ribose 1-phosphate <=> alpha-D-Ribose 5-phosphate in the cytosol. Phosphoglucomutase (EC 5.4.2.2, 5.4.2.7), encoded by stur:STURON_00823 or ctak:4412677_00512.
- Gluconolactone + H2O <=> GLCN + H+ in the cytosol. D-Glucono-1,5-lactone lactonohydrolase (EC 3.1.1.17), encoded by add:HUW48_06260.